Microbial metabolism in diverse environments - Prosthecochloris sp. GSB1
KEGG pathway pros01120
Organism: Prosthecochloris sp. GSB1 (Prokaryotes > Bacteria > Chlorobiota > Prosthecochloris)
Genes are placed on KEGG's reference pathway by orthology. The organism may not use every step.
Class: Pathway map

## Reductive citrate cycle (Arnon-Buchanan cycle) (module M00173, complete in this genome)
1. Acetyl-CoA <=> Pyruvate. 2 Reduced ferredoxin + Acetyl-CoA + CO2 + 2 H+ <=> 2 Oxidized ferredoxin + Pyruvate + CoA (R01196, EC 1.2.7.1, 1.2.7.11). Catalysed by 2-oxoglutarate/2-oxoacid ferredoxin oxidoreductase subunit alpha: CHL67_01525, CHL67_04165; 2-oxoglutarate/2-oxoacid ferredoxin oxidoreductase subunit beta: CHL67_01520, CHL67_04170; pyruvate-ferredoxin/flavodoxin oxidoreductase: nifJ (CHL67_09040). Alternatively: Pyruvate + CoA + Oxidized flavodoxin <=> Acetyl-CoA + CO2 + Reduced flavodoxin (R10866, EC 1.2.8.1). Catalysed by pyruvate-ferredoxin/flavodoxin oxidoreductase: nifJ.
2. Pyruvate <=> Phosphoenolpyruvate. ATP + Pyruvate + Orthophosphate <=> AMP + Phosphoenolpyruvate + Diphosphate (R00206, EC 2.7.9.1). Catalysed by pyruvate, orthophosphate dikinase: CHL67_09305.
3. Phosphoenolpyruvate <=> Oxaloacetate. Reaction R00345. No gene is listed for this step.
* Alternative to steps 2-3: Pyruvate <=> Oxaloacetate. ATP + Pyruvate + HCO3- <=> ADP + Orthophosphate + Oxaloacetate (R00344, EC 6.4.1.1). Catalysed by pyruvate carboxylase: CHL67_05770; pyruvate carboxylase subunit B: CHL67_06655.
4. Oxaloacetate <=> (S)-Malate. (S)-Malate + NAD+ <=> Oxaloacetate + NADH + H+ (R00342, EC 1.1.1.37). Catalysed by malate dehydrogenase: mdh (CHL67_03245).
5. (S)-Malate <=> Fumarate. (S)-Malate <=> Fumarate + H2O (R01082, EC 4.2.1.2). Catalysed by fumarate hydratase, class II: fumC (CHL67_06715).
6. Fumarate <=> Succinate. Quinone + Succinate <=> Hydroquinone + Fumarate (R02164, EC 1.3.5.1). Catalysed by succinate dehydrogenase flavoprotein subunit: CHL67_01260, CHL67_11650; succinate dehydrogenase iron-sulfur subunit: CHL67_01265, CHL67_07580; succinate dehydrogenase cytochrome b subunit: CHL67_01270, sdhC (CHL67_11660); succinate dehydrogenase membrane anchor subunit: CHL67_11655.
7. Succinate <=> Succinyl-CoA. ATP + Succinate + CoA <=> ADP + Orthophosphate + Succinyl-CoA (R00405, EC 6.2.1.5). Catalysed by succinyl-CoA synthetase alpha subunit: CHL67_02245; succinyl-CoA synthetase beta subunit: CHL67_08635.
8. Succinyl-CoA <=> 2-Oxoglutarate. 2 Reduced ferredoxin + Succinyl-CoA + CO2 + 2 H+ <=> 2 Oxidized ferredoxin + 2-Oxoglutarate + CoA (R01197, EC 1.2.7.11, 1.2.7.3). Catalysed by 2-oxoglutarate/2-oxoacid ferredoxin oxidoreductase subunit alpha: CHL67_01525, CHL67_04165; 2-oxoglutarate/2-oxoacid ferredoxin oxidoreductase subunit beta: CHL67_01520, CHL67_04170.
9. 2-Oxoglutarate <=> Isocitrate. Isocitrate + NADP+ <=> 2-Oxoglutarate + CO2 + NADPH + H+ (R00267, EC 1.1.1.42). Catalysed by isocitrate dehydrogenase: CHL67_03105.
10. Isocitrate <=> cis-Aconitate. Isocitrate <=> cis-Aconitate + H2O (R01900, EC 4.2.1.3). Catalysed by aconitate hydratase: acnA (CHL67_11430); aconitate hydratase 2 / 2-methylisocitrate dehydratase: acnB (CHL67_02850).
11. cis-Aconitate <=> Citrate. Citrate <=> cis-Aconitate + H2O (R01325, EC 4.2.1.3). Catalysed by aconitate hydratase: acnA; aconitate hydratase 2 / 2-methylisocitrate dehydratase: acnB.
12. Citrate <=> (3S)-Citryl-CoA. Reaction R01322. No gene is listed for this step.
13. (3S)-Citryl-CoA <=> Oxaloacetate + Acetyl-CoA. Reaction R00354. No gene is listed for this step.
* Alternative to steps 12-13: Citrate <=> Acetyl-CoA. ATP + Citrate + CoA <=> ADP + Orthophosphate + Acetyl-CoA + Oxaloacetate (R00352, EC 2.3.3.8). Catalysed by ATP-citrate lyase alpha-subunit: CHL67_05990; ATP-citrate lyase beta-subunit: CHL67_05995.

## Pentose phosphate pathway (Pentose phosphate cycle) (module M00004, complete in this genome)
1. beta-D-Glucose 6-phosphate <=> D-Glucono-1,5-lactone 6-phosphate. beta-D-Glucose 6-phosphate + NADP+ <=> D-Glucono-1,5-lactone 6-phosphate + NADPH + H+ (R02736, EC 1.1.1.363, 1.1.1.49). Catalysed by glucose-6-phosphate 1-dehydrogenase: CHL67_10145. Alternatively: beta-D-Glucose 6-phosphate + NAD+ <=> D-Glucono-1,5-lactone 6-phosphate + NADH + H+ (R10907, EC 1.1.1.363). Catalysed by glucose-6-phosphate 1-dehydrogenase: CHL67_10145.
2. D-Glucono-1,5-lactone 6-phosphate <=> 6-Phospho-D-gluconate. D-Glucono-1,5-lactone 6-phosphate + H2O <=> 6-Phospho-D-gluconate (R02035, EC 3.1.1.31). Catalysed by 6-phosphogluconolactonase: pgl (CHL67_10140).
3. 6-Phospho-D-gluconate <=> D-Ribulose 5-phosphate. 6-Phospho-D-gluconate + NADP+ <=> D-Ribulose 5-phosphate + CO2 + NADPH + H+ (R01528, EC 1.1.1.44). Catalysed by 6-phosphogluconate dehydrogenase: gnd (CHL67_10150). Alternatively: 6-Phospho-D-gluconate + NAD+ <=> D-Ribulose 5-phosphate + CO2 + NADH + H+ (R10221, EC 1.1.1.343). Catalysed by 6-phosphogluconate dehydrogenase: gnd.
4. D-Ribulose 5-phosphate <=> D-Xylulose 5-phosphate (R01529, EC 5.1.3.1). Catalysed by ribulose-phosphate 3-epimerase: CHL67_09230.
5. From the product of step 3: D-Ribulose 5-phosphate <=> D-Ribose 5-phosphate. D-Ribose 5-phosphate <=> D-Ribulose 5-phosphate (R01056, EC 5.3.1.6). Catalysed by ribose 5-phosphate isomerase B: rpiB (CHL67_06165).
6. D-Ribose 5-phosphate + D-Xylulose 5-phosphate <=> Sedoheptulose 7-phosphate + D-Glyceraldehyde 3-phosphate. Sedoheptulose 7-phosphate + D-Glyceraldehyde 3-phosphate <=> D-Ribose 5-phosphate + D-Xylulose 5-phosphate (R01641, EC 2.2.1.1). Catalysed by transketolase: CHL67_04600, CHL67_06795, tkt (CHL67_10135).
7. Sedoheptulose 7-phosphate + D-Glyceraldehyde 3-phosphate <=> D-Erythrose 4-phosphate + D-Fructose 6-phosphate (R08575, EC 2.2.1.2). Catalysed by transaldolase: fsa (CHL67_11475).
8. D-Erythrose 4-phosphate + D-Xylulose 5-phosphate <=> D-Fructose 6-phosphate + D-Glyceraldehyde 3-phosphate. D-Fructose 6-phosphate + D-Glyceraldehyde 3-phosphate <=> D-Erythrose 4-phosphate + D-Xylulose 5-phosphate (R01067, EC 2.2.1.1). Catalysed by transketolase: CHL67_04600, CHL67_06795, tkt.
9. D-Fructose 6-phosphate <=> alpha-D-Glucose 6-phosphate. alpha-D-Glucose 6-phosphate <=> D-Fructose 6-phosphate (R13199, EC 5.3.1.9). Catalysed by glucose-6-phosphate isomerase: CHL67_04780.
10. alpha-D-Glucose 6-phosphate <=> beta-D-Glucose 6-phosphate (R02739, EC 5.3.1.9). Catalysed by glucose-6-phosphate isomerase: CHL67_04780.

## Reductive pentose phosphate cycle (Calvin cycle) (module M00165, partly present)
1. CO2 + D-Ribulose 1,5-bisphosphate <=> 3-Phospho-D-glycerate. D-Ribulose 1,5-bisphosphate + CO2 + H2O <=> 2 3-Phospho-D-glycerate (R00024, EC 4.1.1.39). Catalysed by ribulose-bisphosphate carboxylase large chain: CHL67_09620.
2. 3-Phospho-D-glycerate <=> 3-Phospho-D-glyceroyl phosphate. ATP + 3-Phospho-D-glycerate <=> ADP + 3-Phospho-D-glyceroyl phosphate (R01512, EC 2.7.2.3). Catalysed by phosphoglycerate kinase: pgk (CHL67_11755).
3. 3-Phospho-D-glyceroyl phosphate <=> D-Glyceraldehyde 3-phosphate. D-Glyceraldehyde 3-phosphate + Orthophosphate + NAD+ <=> 3-Phospho-D-glyceroyl phosphate + NADH + H+ (R01061, EC 1.2.1.12). Catalysed by glyceraldehyde 3-phosphate dehydrogenase (phosphorylating): gap (CHL67_03365).
4. D-Glyceraldehyde 3-phosphate <=> Glycerone phosphate (R01015, EC 5.3.1.1). Catalysed by triosephosphate isomerase (TIM): CHL67_03455.
5. D-Glyceraldehyde 3-phosphate + Glycerone phosphate <=> D-Fructose 1,6-bisphosphate. D-Fructose 1,6-bisphosphate <=> Glycerone phosphate + D-Glyceraldehyde 3-phosphate (R01068, EC 4.1.2.13). Catalysed by fructose-bisphosphate aldolase, class II: fba (CHL67_06150).
6. D-Fructose 1,6-bisphosphate <=> D-Fructose 6-phosphate. D-Fructose 1,6-bisphosphate + H2O <=> D-Fructose 6-phosphate + Orthophosphate (R00762, EC 3.1.3.11). Catalysed by fructose-1,6-bisphosphatase I: CHL67_08140.
7. D-Fructose 6-phosphate + D-Glyceraldehyde 3-phosphate <=> D-Erythrose 4-phosphate + D-Xylulose 5-phosphate. Reaction R01067 (CHL67_04600, CHL67_06795, tkt), as in step 8 of module M00004.
8. D-Erythrose 4-phosphate + Glycerone phosphate <=> Sedoheptulose 1,7-bisphosphate. Sedoheptulose 1,7-bisphosphate <=> Glycerone phosphate + D-Erythrose 4-phosphate (R01829, EC 4.1.2.13). Catalysed by fructose-bisphosphate aldolase, class II: fba.
9. From the product of step 7: D-Erythrose 4-phosphate + D-Fructose 6-phosphate <=> Sedoheptulose 7-phosphate + D-Glyceraldehyde 3-phosphate. Reaction R08575 (fsa), as in step 7 of module M00004.
10. From the product of step 8: Sedoheptulose 1,7-bisphosphate <=> Sedoheptulose 7-phosphate. Reaction R01845. No gene is listed for this step.
11. Sedoheptulose 7-phosphate + D-Glyceraldehyde 3-phosphate <=> D-Ribose 5-phosphate + D-Xylulose 5-phosphate. Reaction R01641 (CHL67_04600, CHL67_06795, tkt), as in step 6 of module M00004.
12. D-Ribose 5-phosphate <=> D-Ribulose 5-phosphate. Reaction R01056 (rpiB), as in step 5 of module M00004.
13. From the product of step 11: D-Xylulose 5-phosphate <=> D-Ribulose 5-phosphate. Reaction R01529 (CHL67_09230), as in step 4 of module M00004.
14. D-Ribulose 5-phosphate <=> D-Ribulose 1,5-bisphosphate. Reaction R01523. No gene is listed for this step.

## Dissimilatory sulfate reduction, sulfate => H2S (module M00596, partly present)
1. Sulfate <=> Adenylyl sulfate. ATP + Sulfate <=> Diphosphate + Adenylyl sulfate (R00529, EC 2.7.7.4). Catalysed by bifunctional enzyme CysN/CysC: CHL67_01885; sulfate adenylyltransferase subunit 2: CHL67_01880.
2. Adenylyl sulfate <=> Sulfite. Reaction R08553. No gene is listed for this step.
3. Sulfite <=> Protein-trisulfide. Protein-trisulfide + NAD+ + 3 H2O <=> Protein dithiol + Sulfite + NADH + H+ (R00861, EC 1.8.1.22). Catalysed by dissimilatory sulfite reductase alpha subunit: dsrA (CHL67_00155); dissimilatory sulfite reductase beta subunit: dsrB (CHL67_00160); dissimilatory sulfite reductase flavoprotein subunit: CHL67_00165.
4. Protein-trisulfide <=> Hydrogen sulfide. Hydrogen sulfide + Protein dithiol + 2 p-Benzoquinone <=> Protein-trisulfide + 2 Hydroquinone (R13227, EC 1.8.5.10). Catalysed by [DsrC]-trisulfide reductase subunit M: CHL67_00195; [DsrC]-trisulfide reductase subunit K: CHL67_00200; [DsrC]-trisulfide reductase subunit O: CHL67_00210; [DsrC]-trisulfide reductase subunit P: CHL67_00215.

## Further reactions
* Acetyl-CoA <=> Malonyl-CoA. ATP + Acetyl-CoA + HCO3- <=> ADP + Orthophosphate + Malonyl-CoA (R00742, EC 6.4.1.2). Catalysed by acetyl-CoA carboxylase, biotin carboxylase subunit: accC (CHL67_01495), CHL67_05775; acetyl-CoA carboxylase carboxyl transferase subunit alpha: CHL67_01515; acetyl-CoA carboxylase carboxyl transferase subunit beta: CHL67_09790; acetyl-CoA carboxylase biotin carboxyl carrier protein: accB (CHL67_01500).
* Propenoyl-CoA <=> Propanoyl-CoA. Propanoyl-CoA + NADP+ <=> Propenoyl-CoA + NADPH + H+ (R00919, EC 1.3.1.-). Catalysed by acrylyl-CoA reductase (NADPH): CHL67_05155.
* (S)-Methylmalonyl-CoA <=> (R)-Methylmalonyl-CoA. (R)-Methylmalonyl-CoA <=> (S)-Methylmalonyl-CoA (R02765, EC 5.1.99.1). Catalysed by methylmalonyl-CoA/ethylmalonyl-CoA epimerase: mce (CHL67_06810).
* (R)-Methylmalonyl-CoA <=> Succinyl-CoA (R00833, EC 5.4.99.2). Catalysed by methylmalonyl-CoA mutase: CHL67_06820; methylmalonyl-CoA mutase, C-terminal domain: CHL67_06825.
* (2S)-Ethylmalonyl-CoA <=> (2R)-Ethylmalonyl-CoA (R09979, EC 5.1.99.1). Catalysed by methylmalonyl-CoA/ethylmalonyl-CoA epimerase: mce.
* Oxaloacetate + Acetyl-CoA <=> Citrate. Citrate + CoA <=> Acetyl-CoA + H2O + Oxaloacetate (R00351, EC 2.3.3.1). Catalysed by citrate synthase: CHL67_09945.
* Isocitrate <=> Oxalosuccinate. Isocitrate + NADP+ <=> Oxalosuccinate + NADPH + H+ (R01899, EC 1.1.1.42). Catalysed by isocitrate dehydrogenase: CHL67_03105.
* Oxalosuccinate <=> 2-Oxoglutarate. Oxalosuccinate <=> 2-Oxoglutarate + CO2 (R00268, EC 1.1.1.42). Catalysed by isocitrate dehydrogenase: CHL67_03105.
* 2-Oxoglutarate <=> L-Glutamate. L-Glutamate + NADP+ + H2O <=> 2-Oxoglutarate + Ammonia + NADPH + H+ (R00248, EC 1.4.1.13). Catalysed by glutamate synthase (NADPH) large chain: CHL67_08610; glutamate synthase (NADPH) small chain: CHL67_08605, gltA (CHL67_09520).
* 5-Oxopentanoate <=> Glutarate. 5-Oxopentanoate + NAD+ + H2O <=> Glutarate + NADH + H+ (R02401, EC 1.2.1.20). Catalysed by succinate-semialdehyde dehydrogenase / glutarate-semialdehyde dehydrogenase: CHL67_09885.
* (S)-2-Hydroxyglutarate <=> 2-Oxoglutarate. (S)-2-Hydroxyglutarate + Quinone <=> 2-Oxoglutarate + Hydroquinone (R12217, EC 1.1.5.13). Catalysed by (S)-2-hydroxyglutarate dehydrogenase: CHL67_02590.
* Glycine <=> L-Serine. 5,10-Methylenetetrahydrofolate + Glycine + H2O <=> Tetrahydrofolate + L-Serine (R00945, EC 2.1.2.1). Catalysed by glycine hydroxymethyltransferase: glyA (CHL67_08750).
* 2-Phospho-D-glycerate <=> Phosphoenolpyruvate. 2-Phospho-D-glycerate <=> Phosphoenolpyruvate + H2O (R00658, EC 4.2.1.11). Catalysed by enolase 1/2/3: CHL67_01415.
* Phenylacetic acid <=> Phenylacetyl-CoA. ATP + Phenylacetic acid + CoA <=> AMP + Diphosphate + Phenylacetyl-CoA (R02539, EC 6.2.1.30). Catalysed by phenylacetate-CoA ligase: CHL67_04560.
* Acetate <=> Acetyl phosphate. ATP + Acetate <=> ADP + Acetyl phosphate (R00315, EC 2.7.2.1). Catalysed by acetate kinase: CHL67_07855.
* Acetate <=> Acetyl-CoA. ATP + Acetate + CoA <=> AMP + Diphosphate + Acetyl-CoA (R00235, EC 6.2.1.1). Catalysed by acetyl-CoA synthetase: acs (CHL67_09160).
* CO2 <=> CO. CO + H2O + 2 Oxidized ferredoxin <=> CO2 + 2 Reduced ferredoxin + 2 H+ (R07157, EC 1.2.7.4). Catalysed by anaerobic carbon-monoxide dehydrogenase catalytic subunit: CHL67_00350.
* 10-Formyltetrahydrofolate <=> 5,10-Methenyltetrahydrofolate. 5,10-Methenyltetrahydrofolate + H2O <=> 10-Formyltetrahydrofolate + H+ (R01655, EC 3.5.4.9). Catalysed by methylenetetrahydrofolate dehydrogenase (NADP+) / methenyltetrahydrofolate cyclohydrolase: CHL67_05465.
* 5,10-Methenyltetrahydrofolate <=> 5,10-Methylenetetrahydrofolate. 5,10-Methylenetetrahydrofolate + NADP+ <=> 5,10-Methenyltetrahydrofolate + NADPH (R01220, EC 1.5.1.5). Catalysed by methylenetetrahydrofolate dehydrogenase (NADP+) / methenyltetrahydrofolate cyclohydrolase: CHL67_05465.
* 5,10-Methylenetetrahydrofolate <=> 5-Methyltetrahydrofolate. 5-Methyltetrahydrofolate + NAD+ <=> 5,10-Methylenetetrahydrofolate + NADH + H+ (R07168, EC 1.5.1.54). Catalysed by methylenetetrahydrofolate reductase (NADH): metF (CHL67_03920).
* (2R)-3-Sulfolactate <=> 3-Sulfopyruvate. (2R)-3-Sulfolactate + NAD+ <=> 3-Sulfopyruvate + NADH + H+ (R07136, EC 1.1.1.37). Catalysed by malate dehydrogenase: mdh.
* L-Aspartate <=> 4-Phospho-L-aspartate. ATP + L-Aspartate <=> ADP + 4-Phospho-L-aspartate (R00480, EC 2.7.2.4). Catalysed by aspartate kinase: CHL67_11340.
* 4-Phospho-L-aspartate <=> L-Aspartate 4-semialdehyde. L-Aspartate 4-semialdehyde + Orthophosphate + NADP+ <=> 4-Phospho-L-aspartate + NADPH + H+ (R02291, EC 1.2.1.11). Catalysed by aspartate-semialdehyde dehydrogenase: CHL67_10350.
* D-Fructose 6-phosphate <=> D-Fructose 1,6-bisphosphate. ATP + D-Fructose 6-phosphate <=> ADP + D-Fructose 1,6-bisphosphate (R00756, EC 2.7.1.11). Catalysed by 6-phosphofructokinase 1: CHL67_08945.
* Adenylyl sulfate <=> 3'-Phosphoadenylyl sulfate. ATP + Adenylyl sulfate <=> ADP + 3'-Phosphoadenylyl sulfate (R00509, EC 2.7.1.25). Catalysed by adenylylsulfate kinase: cysC (CHL67_01875); bifunctional enzyme CysN/CysC: CHL67_01885.
* Thiosulfate <=> Tetrathionate. 2 Thiosulfate + Decylubiquinone <=> Tetrathionate + Decylubiquinol (R07177, EC 1.8.5.2). Catalysed by thiosulfate dehydrogenase (quinone) large subunit: CHL67_05505.
* Thiosulfate <=> Sulfate. Thiosulfate + 5 H2O + 8 Ferricytochrome c <=> 2 Sulfate + 8 Ferrocytochrome c + 10 H+ (R10151). Catalysed by sulfur-oxidizing protein SoxY: CHL67_00045; sulfur-oxidizing protein SoxZ: soxZ (CHL67_00050).
* Hydrogen sulfide <=> Sulfur. Hydrogen sulfide + 2 Ferricytochrome c <=> Sulfur + 2 Ferrocytochrome c + 2 H+ (R09499, EC 1.8.2.3). Catalysed by sulfide dehydrogenase [flavocytochrome c] flavoprotein chain: CHL67_00060; cytochrome subunit of sulfide dehydrogenase: CHL67_00055.
* (Z)-But-2-ene-1,2,3-tricarboxylate <=> (2S,3R)-3-Hydroxybutane-1,2,3-tricarboxylate. (2S,3R)-3-Hydroxybutane-1,2,3-tricarboxylate <=> (Z)-But-2-ene-1,2,3-tricarboxylate + H2O (R04425, EC 4.2.1.99). Catalysed by aconitate hydratase 2 / 2-methylisocitrate dehydratase: acnB; aconitate hydratase A / 2-methylisocitrate dehydratase: acnA.
* Acetaldehyde <=> Acetate. Acetaldehyde + NAD+ + H2O <=> Acetate + NADH + H+ (R00710, EC 1.2.1.3). Catalysed by aldehyde dehydrogenase (NAD+): CHL67_08365, CHL67_10200.
* Acetylene <=> Ethylene. Acetylene + Reduced ferredoxin + 2 H+ + ATP + H2O <=> Ethylene + Oxidized ferredoxin + ADP + Orthophosphate (R05496, EC 1.18.6.1). Catalysed by nitrogenase molybdenum-iron protein alpha chain: nifD (CHL67_07910); nitrogenase iron protein NifH: nifH (CHL67_07895); nitrogenase molybdenum-iron protein beta chain: nifK (CHL67_07915).
* Pyruvate <=> Acetyl-CoA. Pyruvate + CoA + NAD+ <=> Acetyl-CoA + CO2 + NADH + H+ (R00209, EC 1.2.1.104). Catalysed by dihydrolipoyl dehydrogenase: lpdA (CHL67_04230).
* Succinate semialdehyde <=> Succinate. Succinate semialdehyde + NAD+ + H2O <=> Succinate + NADH + H+ (R00713, EC 1.2.1.16). Catalysed by succinate-semialdehyde dehydrogenase / glutarate-semialdehyde dehydrogenase: CHL67_09885.
* Succinate semialdehyde <=> Succinate. Succinate semialdehyde + NADP+ + H2O <=> Succinate + NADPH + H+ (R00714, EC 1.2.1.16, 1.2.1.79). Catalysed by succinate-semialdehyde dehydrogenase / glutarate-semialdehyde dehydrogenase: CHL67_09885.
* Oxaloacetate <=> Phosphoenolpyruvate. GTP + Oxaloacetate <=> GDP + Phosphoenolpyruvate + CO2 (R00431, EC 4.1.1.32). Catalysed by phosphoenolpyruvate carboxykinase (GTP): CHL67_00275.
* Oxaloacetate <=> Phosphoenolpyruvate. ITP + Oxaloacetate <=> IDP + Phosphoenolpyruvate + CO2 (R00726, EC 4.1.1.32). Catalysed by phosphoenolpyruvate carboxykinase (GTP): CHL67_00275.
* L-Glutamate <=> L-Glutamine. 2 L-Glutamate + NADP+ <=> L-Glutamine + 2-Oxoglutarate + NADPH + H+ (R00114, EC 1.4.1.13). Catalysed by glutamate synthase (NADPH) large chain: CHL67_08610; glutamate synthase (NADPH) small chain: CHL67_08605, gltA.
* 2-Oxoglutarate <=> Succinyl-CoA. 2-Oxoglutarate + CoA + NAD+ <=> Succinyl-CoA + CO2 + NADH + H+ (R08549, EC 1.2.1.105). Catalysed by dihydrolipoyl dehydrogenase: lpdA.
* L-Glutamyl-tRNA(Glu) <=> (S)-4-Amino-5-oxopentanoate. L-Glutamyl-tRNA(Glu) + NADPH + H+ <=> (S)-4-Amino-5-oxopentanoate + tRNA(Glu) + NADP+ (R04109, EC 1.2.1.70). Catalysed by glutamyl-tRNA reductase: CHL67_03585.
* (S)-4-Amino-5-oxopentanoate <=> 5-Aminolevulinate. 5-Aminolevulinate <=> (S)-4-Amino-5-oxopentanoate (R02272, EC 5.4.3.8). Catalysed by glutamate-1-semialdehyde 2,1-aminomutase: hemL (CHL67_00970).
* 5-Aminolevulinate <=> Porphobilinogen. 2 5-Aminolevulinate <=> Porphobilinogen + 2 H2O (R00036, EC 4.2.1.24). Catalysed by porphobilinogen synthase: CHL67_03530.
* Porphobilinogen <=> Hydroxymethylbilane. 4 Porphobilinogen + H2O <=> Hydroxymethylbilane + 4 Ammonia (R00084, EC 2.5.1.61). Catalysed by hydroxymethylbilane synthase: CHL67_03580.
* Hydroxymethylbilane <=> Uroporphyrinogen III. Hydroxymethylbilane <=> Uroporphyrinogen III + H2O (R03165, EC 4.2.1.75). Catalysed by uroporphyrinogen-III synthase: CHL67_03575; uroporphyrinogen III methyltransferase / synthase: cobA (CHL67_00225).
* Uroporphyrinogen III <=> Precorrin 2. 2 S-Adenosyl-L-methionine + Uroporphyrinogen III <=> 2 S-Adenosyl-L-homocysteine + Precorrin 2 (R03194, EC 2.1.1.107). Catalysed by uroporphyrin-III C-methyltransferase: cobA (CHL67_04960); uroporphyrinogen III methyltransferase / synthase: cobA.
* 3-Phospho-D-glycerate <=> 3-Phosphonooxypyruvate. 3-Phospho-D-glycerate + NAD+ <=> 3-Phosphonooxypyruvate + NADH + H+ (R01513, EC 1.1.1.95). Catalysed by D-3-phosphoglycerate dehydrogenase / 2-oxoglutarate reductase: CHL67_04705.
* D-Fructose 6-phosphate <=> D-Erythrose 4-phosphate. D-Fructose 6-phosphate + Orthophosphate <=> Acetyl phosphate + D-Erythrose 4-phosphate + H2O (R00761, EC 4.1.2.22). Catalysed by xylulose-5-phosphate/fructose-6-phosphate phosphoketolase: CHL67_07850.
* D-Ribose 5-phosphate <=> 5-Phospho-alpha-D-ribose 1-diphosphate. ATP + D-Ribose 5-phosphate <=> AMP + 5-Phospho-alpha-D-ribose 1-diphosphate (R01049, EC 2.7.6.1). Catalysed by ribose-phosphate pyrophosphokinase: CHL67_03955.
* Glutaconyl-1-CoA <=> Crotonoyl-CoA. Glutaconyl-1-CoA <=> Crotonoyl-CoA + CO2 (R03028, EC 1.3.8.6, 7.2.4.5). Catalysed by carboxybiotin decarboxylase: CHL67_06650.
* L-Serine <=> O-Acetyl-L-serine. L-Serine + Acetyl-CoA <=> O-Acetyl-L-serine + CoA (R00586, EC 2.3.1.30). Catalysed by serine O-acetyltransferase: cysE (CHL67_03520).
* Hydrogen sulfide + O-Acetyl-L-serine <=> Acetate + L-Cysteine. O-Acetyl-L-serine + Hydrogen sulfide <=> L-Cysteine + Acetate (R00897, EC 2.5.1.47). Catalysed by cysteine synthase: cysK (CHL67_10555).
* L-Serine <=> 5,10-Methylenetetrahydromethanopterin. L-Serine + 5,6,7,8-Tetrahydromethanopterin <=> 5,10-Methylenetetrahydromethanopterin + Glycine + H2O (R09099, EC 2.1.2.1). Catalysed by glycine hydroxymethyltransferase: glyA.
* 2-Phospho-D-glycerate <=> 3-Phospho-D-glycerate (R01518, EC 5.4.2.11). Catalysed by 2,3-bisphosphoglycerate-dependent phosphoglycerate mutase: gpmA (CHL67_08615).
* alpha-D-Glucose 6-phosphate <=> beta-D-Fructose 6-phosphate (R02740, EC 5.3.1.9). Catalysed by glucose-6-phosphate isomerase: CHL67_04780.
* 3-Fumarylpyruvate <=> Fumarate + Pyruvate. 3-Fumarylpyruvate + H2O <=> Fumarate + Pyruvate (R01085, EC 3.7.1.20). Catalysed by fumarylpyruvate hydrolase: CHL67_06180.
* Methylamine <=> N-Methyl-L-glutamate. Methylamine + L-Glutamate <=> Ammonia + N-Methyl-L-glutamate (R01586, EC 2.1.1.21). Catalysed by methylamine---glutamate N-methyltransferase subunit C: CHL67_10970.
* L-Aspartate 4-semialdehyde <=> (2S,4S)-4-Hydroxy-2,3,4,5-tetrahydrodipicolinate. L-Aspartate 4-semialdehyde + Pyruvate <=> (2S,4S)-4-Hydroxy-2,3,4,5-tetrahydrodipicolinate + H2O (R10147, EC 4.3.3.7). Catalysed by 4-hydroxy-tetrahydrodipicolinate synthase: CHL67_09020.
* Ammonia <=> L-Glutamine. ATP + L-Glutamate + Ammonia <=> ADP + Orthophosphate + L-Glutamine (R00253, EC 6.3.1.2). Catalysed by glutamine synthetase: CHL67_03670.
* 3'-Phosphoadenylyl sulfate <=> Adenylyl sulfate. 3'-Phosphoadenylyl sulfate + H2O <=> Adenylyl sulfate + Orthophosphate (R00508, EC 3.1.3.7). Catalysed by 3'(2'), 5'-bisphosphate nucleotidase: cysQ (CHL67_01820); bifunctional oligoribonuclease and PAP phosphatase NrnA: CHL67_06390.
* Hydrogen sulfide <=> Polysulfide. n Hydrogen sulfide + n Quinone <=> Polysulfide + n Hydroquinone (R10152, EC 1.8.5.4). Catalysed by sulfide:quinone oxidoreductase: CHL67_10020, CHL67_11260.
* Nitrogen <=> Ammonia. 16 ATP + Nitrogen + 8 Reduced ferredoxin + 8 H+ + 16 H2O <=> 16 Orthophosphate + 16 ADP + 8 Oxidized ferredoxin + 2 Ammonia + Hydrogen (R05185, EC 1.18.6.1). Catalysed by nitrogenase molybdenum-iron protein alpha chain: nifD; nitrogenase iron protein NifH: nifH; nitrogenase molybdenum-iron protein beta chain: nifK.
* Thiosulfate <=> Hydrogen sulfide. Thiosulfate + Menaquinol <=> Sulfite + Hydrogen sulfide + Menaquinone (R10149, EC 1.8.5.5). Catalysed by thiosulfate reductase / polysulfide reductase chain A: CHL67_11175.
* UDP-glucose <=> UDP-glucuronate. UDP-glucose + H2O + 2 NAD+ <=> UDP-glucuronate + 2 NADH + 2 H+ (R00286, EC 1.1.1.22). Catalysed by UDPglucose 6-dehydrogenase: CHL67_06365.
* Trithionate <=> HSO3-. Trithionate + HO- + NAD+ + 2 H2O <=> 3 HSO3- + NADH + H+ (R00295, EC 1.8.1.22). Catalysed by dissimilatory sulfite reductase alpha subunit: dsrA; dissimilatory sulfite reductase beta subunit: dsrB; dissimilatory sulfite reductase flavoprotein subunit: CHL67_00165.
* O-Phospho-L-serine <=> L-Serine. O-Phospho-L-serine + H2O <=> L-Serine + Orthophosphate (R00582, EC 3.1.3.3). Catalysed by phosphoserine phosphatase: serB (CHL67_01650), CHL67_06435.
* Ethanol <=> Acetaldehyde. Ethanol + NAD+ <=> Acetaldehyde + NADH + H+ (R00754, EC 1.1.1.1). Catalysed by alcohol dehydrogenase, propanol-preferring: CHL67_04450.
* D-Fructose 1-phosphate <=> Glycerone phosphate. D-Fructose 1-phosphate <=> Glycerone phosphate + D-Glyceraldehyde (R02568, EC 4.1.2.13). Catalysed by fructose-bisphosphate aldolase, class II: fba.
* beta-D-Glucose <=> D-Glucono-1,5-lactone. beta-D-Glucose + NAD+ <=> D-Glucono-1,5-lactone + NADH + H+ (R01520, EC 1.1.1.47). Catalysed by glucose 1-dehydrogenase: CHL67_09615.
* beta-D-Glucose <=> D-Glucono-1,5-lactone. beta-D-Glucose + NADP+ <=> D-Glucono-1,5-lactone + NADPH + H+ (R01521, EC 1.1.1.47). Catalysed by glucose 1-dehydrogenase: CHL67_09615.
* D-Glucose 1-phosphate <=> alpha-D-Glucose 6-phosphate (R00959, EC 5.4.2.2). Catalysed by phosphoglucomutase: CHL67_06725.
* L-Homoserine <=> O-Phospho-L-homoserine. ATP + L-Homoserine <=> ADP + O-Phospho-L-homoserine (R01771, EC 2.7.1.39). Catalysed by homoserine kinase: CHL67_01315.
* O-Phospho-L-homoserine <=> L-Threonine. O-Phospho-L-homoserine + H2O <=> L-Threonine + Orthophosphate (R01466, EC 4.2.3.1). Catalysed by threonine synthase: CHL67_01310.
* L-Homoserine <=> O-Succinyl-L-homoserine. Succinyl-CoA + L-Homoserine <=> CoA + O-Succinyl-L-homoserine (R01777, EC 2.3.1.46). Catalysed by homoserine O-acetyltransferase/O-succinyltransferase: metX (CHL67_03215).
* LL-2,6-Diaminoheptanedioate <=> meso-2,6-Diaminoheptanedioate (R02735, EC 5.1.1.7). Catalysed by diaminopimelate epimerase: CHL67_01385.
* meso-2,6-Diaminoheptanedioate <=> L-Lysine. meso-2,6-Diaminoheptanedioate <=> L-Lysine + CO2 (R00451, EC 4.1.1.20). Catalysed by diaminopimelate decarboxylase: lysA (CHL67_03915).
* D-Fructose <=> D-Fructose 1-phosphate. Protein N(pi)-phospho-L-histidine + D-Fructose <=> Protein histidine + D-Fructose 1-phosphate (R03232, EC 2.7.1.202). Catalysed by fructose PTS system EIIA component: CHL67_02020.
* D-Allose 6-phosphate <=> D-Allulose 6-phosphate (R09030, EC 5.3.1.6). Catalysed by ribose 5-phosphate isomerase B: rpiB.
* O-Phospho-L-serine <=> 3-Phosphonooxypyruvate. O-Phospho-L-serine + 2-Oxoglutarate <=> 3-Phosphonooxypyruvate + L-Glutamate (R04173, EC 2.6.1.52). Catalysed by phosphoserine aminotransferase: CHL67_06890.
* 2,3,4,5-Tetrahydrodipicolinate <=> (2S,4S)-4-Hydroxy-2,3,4,5-tetrahydrodipicolinate. 2,3,4,5-Tetrahydrodipicolinate + NAD+ + H2O <=> (2S,4S)-4-Hydroxy-2,3,4,5-tetrahydrodipicolinate + NADH + H+ (R04198, EC 1.17.1.8). Catalysed by 4-hydroxy-tetrahydrodipicolinate reductase: dapB (CHL67_10040).
* 2,3,4,5-Tetrahydrodipicolinate <=> (2S,4S)-4-Hydroxy-2,3,4,5-tetrahydrodipicolinate. 2,3,4,5-Tetrahydrodipicolinate + NADP+ + H2O <=> (2S,4S)-4-Hydroxy-2,3,4,5-tetrahydrodipicolinate + NADPH + H+ (R04199, EC 1.17.1.8). Catalysed by 4-hydroxy-tetrahydrodipicolinate reductase: dapB.
* 2,3,4,5-Tetrahydrodipicolinate <=> N-Succinyl-2-L-amino-6-oxoheptanedioate. Succinyl-CoA + 2,3,4,5-Tetrahydrodipicolinate + H2O <=> CoA + N-Succinyl-2-L-amino-6-oxoheptanedioate (R04365, EC 2.3.1.117). Catalysed by 2,3,4,5-tetrahydropyridine-2,6-dicarboxylate N-succinyltransferase: CHL67_00110.
* N-Succinyl-LL-2,6-diaminoheptanedioate <=> N-Succinyl-2-L-amino-6-oxoheptanedioate. N-Succinyl-LL-2,6-diaminoheptanedioate + 2-Oxoglutarate <=> N-Succinyl-2-L-amino-6-oxoheptanedioate + L-Glutamate (R04475, EC 2.6.1.17). Catalysed by acetylornithine/N-succinyldiaminopimelate aminotransferase: CHL67_08705.
* Chloroacetaldehyde <=> Chloroacetic acid. Chloroacetaldehyde + NAD+ + H2O <=> Chloroacetic acid + NADH + H+ (R05286, EC 1.2.1.3). Catalysed by aldehyde dehydrogenase (NAD+): CHL67_08365, CHL67_10200.
* Chloroacetic acid <=> Glycolate. Chloroacetic acid + H2O <=> Glycolate + Hydrochloric acid (R05287, EC 3.8.1.2). Catalysed by 2-haloacid dehalogenase: CHL67_10660.
* trans-3-Chloro-2-propene-1-ol <=> trans-3-Chloroallyl aldehyde. trans-3-Chloro-2-propene-1-ol + NAD+ <=> trans-3-Chloroallyl aldehyde + NADH + H+ (R05233, EC 1.1.1.1). Catalysed by alcohol dehydrogenase, propanol-preferring: CHL67_04450.
* trans-3-Chloroallyl aldehyde <=> trans-3-Chloroacrylic acid. trans-3-Chloroallyl aldehyde + H2O <=> trans-3-Chloroacrylic acid + 2 H+ (R05237, EC 1.2.1.3). Catalysed by aldehyde dehydrogenase (NAD+): CHL67_08365, CHL67_10200.
* cis-3-Chloro-2-propene-1-ol <=> cis-3-Chloroallyl aldehyde. cis-3-Chloro-2-propene-1-ol + NAD+ <=> cis-3-Chloroallyl aldehyde + NADH + H+ (R05234, EC 1.1.1.1). Catalysed by alcohol dehydrogenase, propanol-preferring: CHL67_04450.
* cis-3-Chloroallyl aldehyde <=> cis-3-Chloroacrylic acid. cis-3-Chloroallyl aldehyde + H2O <=> cis-3-Chloroacrylic acid + 2 H+ (R05238, EC 1.2.1.3). Catalysed by aldehyde dehydrogenase (NAD+): CHL67_08365, CHL67_10200.
* 1-Hydroxymethylnaphthalene <=> 1-Naphthaldehyde. 1-Hydroxymethylnaphthalene + NAD+ <=> 1-Naphthaldehyde + NADH + H+ (R06917, EC 1.1.1.1). Catalysed by alcohol dehydrogenase, propanol-preferring: CHL67_04450.
* (2-Naphthyl)methanol <=> 2-Naphthaldehyde. (2-Naphthyl)methanol + NAD+ <=> 2-Naphthaldehyde + NADH + H+ (R06927, EC 1.1.1.1). Catalysed by alcohol dehydrogenase, propanol-preferring: CHL67_04450.
* Trinitrotoluene <=> 4-Hydroxylamino-2,6-dinitrotoluene. Trinitrotoluene + 2 NADPH + 2 H+ <=> 4-Hydroxylamino-2,6-dinitrotoluene + 2 NADP+ + H2O (R08014, EC 1.-.-.-). Catalysed by N-ethylmaleimide reductase: CHL67_10030.
* 2,4-Diamino-6-nitrotoluene <=> 2,4-Diamino-6-hydroxylaminotoluene (R08034, EC 1.12.99.6, 1.2.7.4). Catalysed by anaerobic carbon-monoxide dehydrogenase catalytic subunit: CHL67_00350; hydrogenase large subunit: CHL67_07000; hydrogenase small subunit: CHL67_07005.
* 2,4-Diamino-6-hydroxylaminotoluene <=> 2,4,6-Triaminotoluene (R08035, EC 1.8.1.22). Catalysed by dissimilatory sulfite reductase alpha subunit: dsrA; dissimilatory sulfite reductase beta subunit: dsrB; dissimilatory sulfite reductase flavoprotein subunit: CHL67_00165.
* Trinitrotoluene <=> 4-Hydroxylamino-2,6-dinitrotoluene. Trinitrotoluene + 2 NADH + 2 H+ <=> 4-Hydroxylamino-2,6-dinitrotoluene + 2 NAD+ + H2O (R08017, EC 1.-.-.-). Catalysed by N-ethylmaleimide reductase: CHL67_10030.
* Trinitrotoluene <=> 2-Hydroxylamino-4,6-dinitrotoluene. Trinitrotoluene + 2 NADH + 2 H+ <=> 2-Hydroxylamino-4,6-dinitrotoluene + 2 NAD+ + H2O (R08042, EC 1.-.-.-). Catalysed by N-ethylmaleimide reductase: CHL67_10030.

## Modules complete in this genome
* Pentose phosphate pathway (Pentose phosphate cycle) (M00004)
* Pentose phosphate pathway, oxidative phase, glucose-6P => ribulose-5P (M00006)
* Pentose phosphate pathway, non-oxidative phase, fructose-6P => ribose-5P (M00007)
* Reductive citrate cycle (Arnon-Buchanan cycle) (M00173)
* Nitrogen fixation, nitrogen => ammonia (M00175)
* Sulfide oxidation, sulfide => sulfur (M00985)

## Related pathways
* Glycolysis / Gluconeogenesis; Citrate cycle (TCA cycle); Pentose phosphate pathway; Pentose and glucuronate interconversions; Fructose and mannose metabolism; Ascorbate and aldarate metabolism; Purine metabolism; Glycine, serine and threonine metabolism; Lysine biosynthesis; Lysine degradation; Tyrosine metabolism; Phenylalanine metabolism; Inositol phosphate metabolism; Pyruvate metabolism; Chloroalkane and chloroalkene degradation; Naphthalene degradation; Glyoxylate and dicarboxylate metabolism; Nitrotoluene degradation; Methane metabolism; Carbon fixation by Calvin cycle; Other carbon fixation pathways; Vitamin B6 metabolism; Nicotinate and nicotinamide metabolism; Nitrogen metabolism; Sulfur metabolism
